Burkholderia.gladioli_23_model (LanCong07/maize): Lipids
Organism: Burkholderia gladioli
5 reactions and 1 gene.
The model file names no subsystems; reactions are grouped by the subsystem or pathway that their identifiers have in BiGG, VMH, KEGG or MetaCyc, so a group may be only a fragment of its pathway.

- Acetyl-CoA + Decanoyl CoA <-> 3-Oxododecanoyl-CoA + CoA in the cytosol. Acetyl CoA C acyltransferase  decanoyl CoA (EC 2.3.1.16), no gene assigned.
- Decanoyl CoA + NAD+ <-> Trans-Dec-2-enoyl-CoA + H+ + NADH in the cytosol. Acyl CoA dehydrogenase  decanoyl CoA (EC 1.3.99.3), encoded by bin2_SPAdes_re_assembly_contigs_fa_99.
- NAD+ + Palmitoyl-CoA (n-C16:0CoA) <-> H+ + Trans-Hexadec-2-enoyl-CoA + NADH in the cytosol. Acyl-CoA dehydrogenase (hexadecanoyl-CoA), encoded by bin2_SPAdes_re_assembly_contigs_fa_99.
- Acetoacetyl-CoA + H+ + NADH <-> S 3 Hydroxybutyryl CoA + NAD+ in the cytosol. 3 hydroxyacyl CoA dehydrogenase  acetoacetyl CoA (EC 1.1.1.35), no gene assigned.
- S 3 Hydroxybutyryl CoA <-> Crotonoyl-CoA + H2O in the cytosol. 3 hydroxyacyl CoA dehydratase  3 hydroxybutanoyl CoA (EC 4.2.1.150, 4.2.1.17, 4.2.1.55), no gene assigned.